Organism: Rattus norvegicus
Category: Metabolic

## Steps
1. NADH + Dihydroxyacetone phosphate + Hydrogen Ion => NAD + Glycerol 3-phosphate; enzyme: Glycerol-3-phosphate dehydrogenase [NAD(+)], cytoplasmic (Gpd1l)
2. Isotetracosanoyl-CoA + Glycerol 3-phosphate => Coenzyme A + LPA(i-24:0/0:0); enzyme: Glycerol-3-phosphate acyltransferase 2, mitochondrial (Gpat2)
3. Transport: LPA(i-24:0/0:0) [Mitochondrial Outer Membrane] => LPA(i-24:0/0:0) [Endoplasmic Reticulum Membrane]
4. Palmityl-CoA + LPA(i-24:0/0:0) => Coenzyme A + PA(i-24:0/16:0); enzyme: 1-acylglycerol-3-phosphate O-acyltransferase 1
5. PA(i-24:0/16:0) + Water => DG(i-24:0/16:0/0:0) + Phosphate; enzyme: Lipin 2
6. Anteisoheptadecanoyl-CoA + DG(i-24:0/16:0/0:0) => Coenzyme A + TG(i-24:0/16:0/a-17:0); enzyme: Diacylglycerol O-acyltransferase (Dgat1)

## Linked pathways
Glycolysis via Dihydroxyacetone phosphate

## Proteins
Glycerol-3-phosphate dehydrogenase [NAD(+)] (Gpd1l, D3ZAP9); Glycerol-3-phosphate acyltransferase 2, mitochondrial (Gpat2, D3ZI76); 1-acylglycerol-3-phosphate O-acyltransferase 1; Lipin 2; Diacylglycerol O-acyltransferase 1 (Dgat1, Q9ERM3)

## Metabolites
Anteisoheptadecanoyl-CoA; Coenzyme A; DG(i-24:0/16:0/0:0); Dihydroxyacetone phosphate; Glycerol 3-phosphate; Hydrogen Ion; Isotetracosanoyl-CoA; LPA(i-24:0/0:0); NAD; NADH; PA(i-24:0/16:0); Palmityl-CoA; Phosphate; TG(i-24:0/16:0/a-17:0); Water

## Description
A triglyceride (TG, triacylglycerol, TAG, or triacylglyceride) is an ester derived from glycerol and three fatty acids. Triglycerides are the main constituents of body fat in humans and other animals, as well as vegetable fat. They are also present in the blood to enable the bidirectional transference of adipose fat and blood glucose from the liver, and are a major component of human skin oils (Wikipedia). De novo biosynthesis of triglycerides is also known as the phosphatidic acid pathway, and it is mainly associated with the liver and adipose tissue. All membrane-localized enzymes are coloured dark green in the image. First, dihydroxyacetone phosphate (or glycerone phosphate) from glycolysis is used by the cytosolic enzyme glycerol-3-phosphate dehydrogenase [NAD(+)] to synthesize sn-glycerol 3-phosphate. Second, the mitochondrial outer membrane enzyme glycerol-3-phosphate acyltransferase esterifies an acyl-group to the sn-1 position of sn-glycerol 3-phosphate to form 1-acyl-sn-glycerol 3-phosphate (lysophosphatidic acid or LPA). The next three steps are localized to the endoplasmic reticulum membrane. The enzyme 1-acyl-sn-glycerol-3-phosphate acyltransferase converts LPA into phosphatidic acid (1,2-diacyl-sn-glycerol 3-phosphate) by esterifying an acyl-group to the sn-2 position of the glycerol backbone. Next, magnesium-dependent phosphatidate phosphatase catalyzes the conversion of phosphatidic acid into diacylglycerol. Last, the enzyme diacylglycerol O-acyltransferase synthesizes triacylglycerol from diacylglycerol and a fatty acyl-CoA.

Pathway: De Novo Triacylglycerol Biosynthesis TG(i-24:0/16:0/a-17:0) (SMP0108058, PW109099)